Cardiolipin Biosynthesis CL(10:0/a-13:0/18:2(9Z,11Z)/i-22:0) (SMP0179283)

Organism: Homo sapiens
Category: Metabolic

Summary
Cardiolipin (CL) is an important component of the inner mitochondrial membrane where it constitutes about 20% of the total lipid composition. It is essential for the optimal function of numerous enzymes that are involved in mitochondrial energy metabolism (Wikipedia). Cardiolipin biosynthesis occurs mainly in the mitochondria, but there also exists an alternative synthesis route for CDP-diacylglycerol that takes place in the endoplasmic reticulum. This second route may supplement this pathway. All membrane-localized enzymes are coloured dark green in the image. First, dihydroxyacetone phosphate (or glycerone phosphate) from glycolysis is used by the cytosolic enzyme glycerol-3-phosphate dehydrogenase [NAD(+)] to synthesize sn-glycerol 3-phosphate. Second, the mitochondrial outer membrane enzyme glycerol-3-phosphate acyltransferase esterifies an acyl-group to the sn-1 position of sn-glycerol 3-phosphate to form 1-acyl-sn-glycerol 3-phosphate (lysophosphatidic acid or LPA). Third, the enzyme 1-acyl-sn-glycerol-3-phosphate acyltransferase converts LPA into phosphatidic acid (PA or 1,2-diacyl-sn-glycerol 3-phosphate) by esterifying an acyl-group to the sn-2 position of the glycerol backbone. PA is then transferred to the inner mitochondrial membrane to continue cardiolipin synthesis. Fourth, magnesium-dependent phosphatidate cytidylyltransferase catalyzes the conversion of PA into CDP-diacylglycerol. Fifth, CDP-diacylglycerol--glycerol-3-phosphate 3-phosphatidyltransferase synthesizes phosphatidylglycerophosphate (PGP). Sixth, phosphatidylglycerophosphatase and protein-tyrosine phosphatase dephosphorylates PGP to form phosphatidylglycerol (PG). Last, cardiolipin synthase catalyzes the synthesis of cardiolipin by transferring a phosphatidyl group from a second CDP-diacylglycerol to PG. It requires a divalent metal cation cofactor.

Reactions among these elements
1. Dihydroxyacetone phosphate + NADH => Glycerol 3-phosphate + NAD; catalysed by Glycerol-3-phosphate dehydrogenase [NAD(+)], cytoplasmic (GPD1)
2. Decanoyl-CoA + Glycerol 3-phosphate => Coenzyme A + LysoPA(10:0/0:0); catalysed by Glycerol-3-phosphate acyltransferase (GPAM), glycerol-3-phosphate acyltransferase
3. LysoPA(10:0/0:0) + Anteisotridecanoyl-CoA => Coenzyme A + PA(10:0/a-13:0); catalysed by 1-Acyl-sn-glycerol-3-phosphate acyltransferase epsilon

Proteins
Glycerol-3-phosphate dehydrogenase [NAD(+)], cytoplasmic (GPD1, P21695); 1-Acyl-sn-glycerol-3-phosphate acyltransferase epsilon (AGPAT5, Q9NUQ2); Phosphatidate cytidylyltransferase 2 (CDS2, O95674); CDP-diacylglycerol--glycerol-3-phosphate 3-phosphatidyltransferase, mitochondrial (PGS1, Q32NB8); Phosphatidylglycerophosphatase and protein-tyrosine phosphatase 1 (PTPMT1, Q8WUK0); Cardiolipin synthase (CRLS1, Q9UJA2); Glycerol-3-phosphate acyltransferase

Genes in the diagram
GPAM

Metabolites
Anteisotridecanoyl-CoA; CDP-DG(18:2(9Z,11Z)/i-22:0); Coenzyme A; Cytidine monophosphate; Cytidine triphosphate; Decanoyl-CoA; Dihydroxyacetone phosphate; Glycerol 3-phosphate; Hydrogen Ion; LysoPA(10:0/0:0); NAD; NADH; PA(10:0/a-13:0); PG(16:0/16:0); Phosphate; Pyrophosphate; Water

References
PMID 16678169, PMID 21173190, PMID 22409430, PMID 16460752, PMID 24549054, PMID 7772607, PMID 14702039, PMID 17974005